Heme and Siroheme Biosynthesis in Fusobacterium nucleatum subsp. nucleatum ATCC 25586
Subsystem of Fusobacterium_nucleatum_subsp._nucleatum_ATCC_25586_SEED_model (yw595/SEED), a genome-scale metabolic model of Fusobacterium nucleatum subsp. nucleatum ATCC 25586. It holds 8 reactions and 6 genes.

reaction | equation | compartment | EC | gene rule | PMID
5-Aminolevulinate hydro-lyase(adding 5-aminolevulinate and | 2 5-Aminolevulinate -> 2 H2O + H+ + Porphobilinogen | cytosol | 4.2.1.24 | peg.1036 | -
Porphobilinogen ammonia-lyase (polymerizing) | H2O + 4 Porphobilinogen -> 4 NH3 + Hydroxymethylbilane | cytosol | 4.3.1.8 | peg.1221 | -
Hydroxymethylbilane hydro-lyase(cyclizing) | Hydroxymethylbilane <-> H2O + UroporphyrinogenIII | cytosol | 4.2.1.75 | peg.1220 | -
S-Adenosyl-L-methionine:uroporphyrin-III C-methyltransferase | 2 S-Adenosyl-L-methionine + UroporphyrinogenIII <-> 2 S-Adenosyl-homocysteine + 2 H+ + Precorrin 2 | cytosol | 2.1.1.107 | peg.1220 | -
S-Adenosyl-L-methionine:uroporphyrin-III C-methyltransferase | NAD + Precorrin 2 <-> NADH + H+ + Sirohydrochlorin | cytosol | 1.3.1.76 | (peg.1115) or (peg.1220) | -
S-Adenosyl-L-methionine:uroporphyrin-III C-methyltransferase | 2 H+ + Siroheme <-> Sirohydrochlorin + Fe2+ | cytosol | 4.99.1.4 | peg.1115 | -
L-glutamate-semialdehyde: NADP+ | NADPH + H+ + L-Glutamyl-tRNA-Glu <-> NADP + L-Glutamate1-semialdehyde + tRNA-Glu | cytosol | 1.2.1.70 | peg.1222 | -
(S)-4-Amino-5-oxopentanoate 4,5-aminomutase | 5-Aminolevulinate <-> L-Glutamate1-semialdehyde | cytosol | 5.4.3.8 | peg.1116 | -